One subsystem of SRR9275330.asm1 (Gibbons-Lab/2021_microbiome_course_data), a genome-scale metabolic model of an organism or community that the file does not name: 5 reactions and 4 genes.
The model file names no subsystems; reactions are grouped by the subsystem or pathway that their identifiers have in BiGG, VMH, KEGG or MetaCyc, so a group may be only a fragment of its pathway.

reaction | equation | compartment | EC | gene rule | PMID
Murein D,D-carboxypeptidase (murein5p3p) (periplasm) | H2O + Two linked disacharide pentapeptide and tripeptide murein units (uncrosslinked, middle of chain) → D-Alanine + Two linked disacharide tetrapeptide and tripeptide murein units (uncrosslinked, middle of chain) | periplasm | 3.4.16.4 | - | -
Murein polymerizing transglycosylase | 2 Undecaprenyl-diphospho-N-acetylmuramoyl-(N-acetylglucosamine)-L-ala-D-glu-meso-2,6-diaminopimeloyl-D-ala-D-ala [cytosol] → 2 H+ [cytosol] + Two linked disacharide pentapeptide murein units (uncrosslinked, middle of chain) [periplasm] + 2 Undecaprenyl diphosphate [cytosol] | several | - | k141_17_24 or k141_6_182 or k141_6_187 or (k141_17_24 and k141_6_182) | -
Murein crosslinking transpeptidase 1A:(A2pm->D-ala) (periplasm) | Two linked disacharide pentapeptide murein units (uncrosslinked, middle of chain) → D-Alanine + Two disacharide linked murein units, pentapeptide crosslinked tetrapeptide (A2pm->D-ala) (middle of chain) | periplasm | - | k141_12_18 or k141_17_24 or k141_6_187 or (k141_12_18 and k141_6_187) | -
Murein L,D-carboxypeptidase (murein5px4p) (periplasm) | H2O + Two disacharide linked murein units, pentapeptide crosslinked tetrapeptide (A2pm->D-ala) (middle of chain) → D-Alanyl-D-alanine + Two disacharide linked murein units, tripeptide crosslinked tetrapeptide (A2pm->D-ala) (middle of chain) | periplasm | 3.4.17.13 | - | -
Murein crosslinking transpeptidase 1B:(A2pm->A2pm) (periplasm) | Two linked disacharide pentapeptide murein units (uncrosslinked, middle of chain) → D-Alanyl-D-alanine + Two disacharide linked murein units, pentapeptide corsslinked tripeptide (A2pm->A2pm) (middle of chain) | periplasm | - | k141_17_24 | -

Subsystem: Murein Biosynthesis